One subsystem of KBase model GCF_001262715.1, a genome-scale metabolic model of Spiroplasma turonicum: 5 reactions and 5 genes.
The model file names no subsystems; reactions are grouped by the subsystem or pathway that their identifiers have in BiGG, VMH, KEGG or MetaCyc, so a group may be only a fragment of its pathway.

reaction | equation | compartment | EC | gene rule | PMID
Cadmium-translocating P-type ATPase | H2O [cytosol] + ATP [cytosol] + Cd2+ [cytosol] => ADP [cytosol] + Phosphate [cytosol] + H+ [cytosol] + Cd2+ [extracellular space] | several | 3.6.3.3, 3.6.3.46, 3.A.3.-.- | STURON_RS02340 and STURON_RS03475 | -
phosphate-transporting ATPase | H2O [cytosol] + ATP [cytosol] + Phosphate [extracellular space] <=> ADP [cytosol] + 2 Phosphate [cytosol] + H+ [cytosol] | several | 3.6.3.27, 3.A.1.7.-, 7.3.2.1 | STURON_RS01080 and STURON_RS01085 and STURON_RS01090 | -
ATP phosphohydrolase (ferric-ion-transporting) | H2O [cytosol] + ATP [cytosol] + fe3 [extracellular space] => ADP [cytosol] + Phosphate [cytosol] + H+ [cytosol] + fe3 [cytosol] | several | 3.6.3.30, 7.2.2.e | - | -
Mercury (Hg+2) ABC transporter | H2O [cytosol] + ATP [cytosol] + Hg2+ [cytosol] => ADP [cytosol] + Phosphate [cytosol] + H+ [cytosol] + Hg2+ [extracellular space] | several | - | STURON_RS02340 and STURON_RS03475 | -
Hydrogen sulfide oxidation | Sulfate + H+ => 2 O2 + H2S | cytosol | - | - | -

Subsystem: Inorganic Ion Transport and Metabolism